One subsystem of KBase model GCF_000565215.1, a genome-scale metabolic model of Spiroplasma sabaudiense Ar-1343: 3 reactions.
The model file names no subsystems; reactions are grouped by the subsystem or pathway that their identifiers have in BiGG, VMH, KEGG or MetaCyc, so a group may be only a fragment of its pathway.

- 6 NADH + 7 Acetyl-CoA + 5 H2O2 + 7 H+ -> 6 H2O + 6 NAD + 5 O2 + 6 CoA + Tetradecenoyl-CoA in the cytosol. Fatty acid oxidation (double bond on odd num. carbon), peroxisomal, no gene assigned.
- 2 Acetyl-CoA -> CoA + Acetoacetyl-CoA in the cytosol. Acetyl-CoA:acetyl-CoA C-acetyltransferase (EC 2.3.1.9), no gene assigned.
- 8 NADH + 9 Acetyl-CoA + 7 H2O2 + 9 H+ -> 8 H2O + 8 NAD + 7 O2 + 8 CoA + Octadecenoyl-CoA in the cytosol. Fatty acid oxidation (double bond on odd num. carbon), peroxisomal, no gene assigned.

Subsystem: Fatty Acid Degradation